One subsystem of KBase model GCF_000265465.1, a genome-scale metabolic model of Ornithobacterium rhinotracheale DSM 15997: 4 reactions and 1 gene.
The model file names no subsystems; reactions are grouped by the subsystem or pathway that their identifiers have in BiGG, VMH, KEGG or MetaCyc, so a group may be only a fragment of its pathway.

reaction | equation | compartment | EC | gene rule | PMID
AMP,sulfite:thioredoxin-disulfide oxidoreductase(adenosine-5'-phosphosulfate-forming) | APS + trdrd → AMP + H+ + Sulfite + trdox | cytosol | 1.8.4.10 | ORNRH_RS07905 | -
hydrogen-sulfide:NADP+ oxidoreductase | 3 NADPH + 3 H+ + Sulfite → 3 H2O + 3 NADP + H2S | cytosol | 1.8.1.2, 1.8.2.2 | - | -
L-homocysteine hydrogen-sulfide-lyase (deaminating; 2-oxobutanoate-forming) | NH3 + H+ + 2-Oxobutyrate + H2S → H2O + Homocysteine | cytosol | 4.4.1.2 | - | -
adenosine 3',5'-bisphosphate,sulfite:oxidized-thioredoxin oxidoreductase (3'-phosphoadenosine-5'-phosphosulfate -forming) | 3-phosphoadenylylsulfate + trdrd → Adenosine 3-5-bisphosphate + H+ + Sulfite + trdox | cytosol | 1.8.4.8 | ORNRH_RS07905 | -

Subsystem: Sulfur metabolism